# Ubiquinone and other terpenoid-quinone biosynthesis - Burkholderia sp. PAMC 28687
KEGG pathway bui00130
Organism: Burkholderia sp. PAMC 28687 (Prokaryotes > Bacteria > Betaproteobacteria > Burkholderia)
Derived from the reference map by orthology, which does not show that the pathway is active here.
Class: Metabolism > Metabolism of cofactors and vitamins

[Ubiquinone biosynthesis, prokaryotes, chorismate (+ polyprenyl-PP) => ubiquinol (module M00117, partly present)]
1) Chorismate <=> 4-Hydroxybenzoate. Reaction R01302. No gene is listed for this step.
2) 4-Hydroxybenzoate + all-trans-Polyprenyl diphosphate => 4-Hydroxy-3-polyprenylbenzoate. all-trans-Polyprenyl diphosphate + 4-Hydroxybenzoate <=> 4-Hydroxy-3-polyprenylbenzoate + Diphosphate (R05000, EC 2.5.1.39). Catalysed by 4-hydroxybenzoate polyprenyltransferase: AX768_01435.
3) 4-Hydroxy-3-polyprenylbenzoate => 2-Polyprenylphenol. 2-Polyprenylphenol + CO2 <=> 4-Hydroxy-3-polyprenylbenzoate (R04985, EC 4.1.1.98). Catalysed by 4-hydroxy-3-polyprenylbenzoate decarboxylase: AX768_04025; flavin prenyltransferase: AX768_13585.
4) 2-Polyprenylphenol => 2-Polyprenyl-6-hydroxyphenol. 2-Polyprenylphenol + NADPH + H+ + Oxygen <=> 2-Polyprenyl-6-hydroxyphenol + NADP+ + H2O (R08768, EC 1.14.13.240). Catalysed by 2-polyprenylphenol 6-hydroxylase: AX768_13515.
5) 2-Polyprenyl-6-hydroxyphenol => 2-Polyprenyl-6-methoxyphenol. 2-Polyprenyl-6-hydroxyphenol + S-Adenosyl-L-methionine <=> 2-Polyprenyl-6-methoxyphenol + S-Adenosyl-L-homocysteine (R08769, EC 2.1.1.222). Catalysed by 2-polyprenyl-6-hydroxyphenyl methylase / 3-demethylubiquinone-9 3-methyltransferase: AX768_11275.
6) 2-Polyprenyl-6-methoxyphenol => 2-Methoxy-6-all-trans-polyprenyl-1,4-benzoquinol. 2-Polyprenyl-6-methoxyphenol + Oxygen <=> 2-Methoxy-6-all-trans-polyprenyl-1,4-benzoquinol + H2O (R12658, EC 1.14.13.-). Catalysed by 2-octaprenyl-6-methoxyphenol hydroxylase: AX768_01210.
7) 2-Methoxy-6-all-trans-polyprenyl-1,4-benzoquinol => 5-Methoxy-2-methyl-3-(all-trans-polyprenyl)benzene-1,4-diol. S-Adenosyl-L-methionine + 2-Methoxy-6-all-trans-polyprenyl-1,4-benzoquinol <=> S-Adenosyl-L-homocysteine + 5-Methoxy-2-methyl-3-(all-trans-polyprenyl)benzene-1,4-diol (R09737, EC 2.1.1.201). Catalysed by demethylmenaquinone methyltransferase / 2-methoxy-6-polyprenyl-1,4-benzoquinol methylase: AX768_00975.
8) 5-Methoxy-2-methyl-3-(all-trans-polyprenyl)benzene-1,4-diol => 3-Demethylubiquinol. 5-Methoxy-2-methyl-3-(all-trans-polyprenyl)benzene-1,4-diol + Reduced acceptor + Oxygen <=> 3-Demethylubiquinol + Acceptor + H2O (R12067, EC 1.14.99.60). Catalysed by 3-demethoxyubiquinol 3-hydroxylase: AX768_13245.
9) 3-Demethylubiquinol => Ubiquinol. S-Adenosyl-L-methionine + 3-Demethylubiquinol <=> S-Adenosyl-L-homocysteine + Ubiquinol (R12657, EC 2.1.1.64). Catalysed by 2-polyprenyl-6-hydroxyphenyl methylase / 3-demethylubiquinone-9 3-methyltransferase: AX768_11275.

[Further reactions]
- Demethylmenaquinol => Menaquinol. Demethylmenaquinol + S-Adenosyl-L-methionine <=> Menaquinol + S-Adenosyl-L-homocysteine (R09736, EC 2.1.1.163). Catalysed by demethylmenaquinone methyltransferase / 2-methoxy-6-polyprenyl-1,4-benzoquinol methylase: AX768_00975.
- Phylloquinone => Phylloquinol. Phylloquinone + NADH + H+ <=> Phylloquinol + NAD+ (R03816, EC 1.6.5.2). Catalysed by NAD(P)H dehydrogenase (quinone): AX768_18250; NAD(P)H dehydrogenase (quinone): AX768_09455, AX768_14495, AX768_30040; NAD(P)H dehydrogenase (quinone): AX768_16730.
- Links 2-Polyprenyl-3-methyl-6-methoxy-1,4-benzoquinone and 2-Polyprenyl-3-methyl-5-hydroxy-6-methoxy-1,4-benzoquinone. 2-Polyprenyl-3-methyl-6-methoxy-1,4-benzoquinone + Reduced acceptor + Oxygen <=> 2-Polyprenyl-3-methyl-5-hydroxy-6-methoxy-1,4-benzoquinone + Acceptor + H2O (R08775, EC 1.14.13.-). Catalysed by 3-demethoxyubiquinol 3-hydroxylase: AX768_13245.
- Menaquinone => Menaquinol. Menaquinone + H+ + NADH <=> Menaquinol + NAD+ (R02964, EC 1.6.5.2). Catalysed by NAD(P)H dehydrogenase (quinone): AX768_18250; NAD(P)H dehydrogenase (quinone): AX768_09455, AX768_14495, AX768_30040; NAD(P)H dehydrogenase (quinone): AX768_16730.
- 3-(4-Hydroxyphenyl)pyruvate => Homogentisate. 3-(4-Hydroxyphenyl)pyruvate + Oxygen <=> Homogentisate + CO2 (R02521, EC 1.13.11.27). Catalysed by 4-hydroxyphenylpyruvate dioxygenase: AX768_07400, AX768_14445.
- 2-Polyprenyl-6-methoxyphenol + Oxygen <=> 2-Polyprenyl-6-methoxy-1,4-benzoquinone + H2O (R08773, EC 1.14.13.-). Catalysed by 2-octaprenyl-6-methoxyphenol hydroxylase: AX768_01210.
- 2-Polyprenyl-6-methoxy-1,4-benzoquinone + S-Adenosyl-L-methionine <=> 2-Polyprenyl-3-methyl-6-methoxy-1,4-benzoquinone + S-Adenosyl-L-homocysteine (R08774). Catalysed by demethylmenaquinone methyltransferase / 2-methoxy-6-polyprenyl-1,4-benzoquinol methylase: AX768_00975.
